# Biosynthesis of amino acids - Herbinix luporum
KEGG pathway hsd01230
Organism: Herbinix luporum (Prokaryotes > Bacteria > Clostridia > Herbinix)
Derived from the reference map by orthology, which does not show that the pathway is active here.
Class: Pathway map

[Valine/isoleucine biosynthesis, pyruvate => valine / 2-oxobutanoate => isoleucine (module M00019, complete in this genome)]
1) Pyruvate => (S)-2-Acetolactate. (S)-2-Acetolactate + CO2 <=> 2 Pyruvate (R00226, EC 2.2.1.6). Catalysed by acetolactate synthase I/II/III large subunit: ilvB (SD1D_1860); acetolactate synthase I/III small subunit: SD1D_0620.
2) (S)-2-Acetolactate <=> 3-Hydroxy-3-methyl-2-oxobutanoic acid (R05071, EC 1.1.1.86). Catalysed by ketol-acid reductoisomerase: ilvC (SD1D_0621).
3) 3-Hydroxy-3-methyl-2-oxobutanoic acid => (R)-2,3-Dihydroxy-3-methylbutanoate. (R)-2,3-Dihydroxy-3-methylbutanoate + NADP+ <=> 3-Hydroxy-3-methyl-2-oxobutanoic acid + NADPH + H+ (R04440, EC 1.1.1.86). Catalysed by ketol-acid reductoisomerase: ilvC.
  Alternative to steps 2-3: (S)-2-Acetolactate => (R)-2,3-Dihydroxy-3-methylbutanoate. (R)-2,3-Dihydroxy-3-methylbutanoate + NADP+ <=> (S)-2-Acetolactate + NADPH + H+ (R04439, EC 1.1.1.86). Catalysed by ketol-acid reductoisomerase: ilvC.
4) (R)-2,3-Dihydroxy-3-methylbutanoate => 3-Methyl-2-oxobutanoic acid. (R)-2,3-Dihydroxy-3-methylbutanoate <=> 3-Methyl-2-oxobutanoic acid + H2O (R04441, EC 4.2.1.9). Catalysed by dihydroxy-acid dehydratase: ilvD (SD1D_1861).
5) 3-Methyl-2-oxobutanoic acid <=> L-Valine. L-Valine + 2-Oxoglutarate <=> 3-Methyl-2-oxobutanoic acid + L-Glutamate (R01214, EC 2.6.1.42). Catalysed by branched-chain amino acid aminotransferase: ilvK (SD1D_0459).
6) New starting compound: 2-Oxobutanoate => (S)-2-Aceto-2-hydroxybutanoate. Pyruvate + 2-Oxobutanoate <=> (S)-2-Aceto-2-hydroxybutanoate + CO2 (R08648, EC 2.2.1.6). Catalysed by acetolactate synthase I/II/III large subunit: ilvB; acetolactate synthase I/III small subunit: SD1D_0620.
7) (S)-2-Aceto-2-hydroxybutanoate <=> (R)-3-Hydroxy-3-methyl-2-oxopentanoate (R05069, EC 1.1.1.86). Catalysed by ketol-acid reductoisomerase: ilvC.
8) (R)-3-Hydroxy-3-methyl-2-oxopentanoate => (R)-2,3-Dihydroxy-3-methylpentanoate. (R)-2,3-Dihydroxy-3-methylpentanoate + NADP+ <=> (R)-3-Hydroxy-3-methyl-2-oxopentanoate + NADPH + H+ (R05068, EC 1.1.1.86). Catalysed by ketol-acid reductoisomerase: ilvC.
9) (R)-2,3-Dihydroxy-3-methylpentanoate => (S)-3-Methyl-2-oxopentanoic acid. (R)-2,3-Dihydroxy-3-methylpentanoate <=> (S)-3-Methyl-2-oxopentanoic acid + H2O (R05070, EC 4.2.1.9). Catalysed by dihydroxy-acid dehydratase: ilvD.
10) (S)-3-Methyl-2-oxopentanoic acid <=> L-Isoleucine. L-Isoleucine + 2-Oxoglutarate <=> (S)-3-Methyl-2-oxopentanoic acid + L-Glutamate (R02199, EC 2.6.1.42). Catalysed by branched-chain amino acid aminotransferase: ilvK.

[Lysine biosynthesis, DAP dehydrogenase pathway, aspartate => lysine (module M00526, complete in this genome)]
1) L-Aspartate => 4-Phospho-L-aspartate. ATP + L-Aspartate <=> ADP + 4-Phospho-L-aspartate (R00480, EC 2.7.2.4). Catalysed by aspartate kinase: lysC (SD1D_2180).
2) 4-Phospho-L-aspartate => L-Aspartate 4-semialdehyde. L-Aspartate 4-semialdehyde + Orthophosphate + NADP+ <=> 4-Phospho-L-aspartate + NADPH + H+ (R02291, EC 1.2.1.11). Catalysed by aspartate-semialdehyde dehydrogenase: asd (SD1D_2109).
3) L-Aspartate 4-semialdehyde => (2S,4S)-4-Hydroxy-2,3,4,5-tetrahydrodipicolinate. L-Aspartate 4-semialdehyde + Pyruvate <=> (2S,4S)-4-Hydroxy-2,3,4,5-tetrahydrodipicolinate + H2O (R10147, EC 4.3.3.7). Catalysed by 4-hydroxy-tetrahydrodipicolinate synthase: dapA (SD1D_2010).
4) (2S,4S)-4-Hydroxy-2,3,4,5-tetrahydrodipicolinate => 2,3,4,5-Tetrahydrodipicolinate. 2,3,4,5-Tetrahydrodipicolinate + NAD+ + H2O <=> (2S,4S)-4-Hydroxy-2,3,4,5-tetrahydrodipicolinate + NADH + H+ (R04198, EC 1.17.1.8). Catalysed by 4-hydroxy-tetrahydrodipicolinate reductase: dapB (SD1D_2009). Alternatively: 2,3,4,5-Tetrahydrodipicolinate + NADP+ + H2O <=> (2S,4S)-4-Hydroxy-2,3,4,5-tetrahydrodipicolinate + NADPH + H+ (R04199, EC 1.17.1.8). Catalysed by 4-hydroxy-tetrahydrodipicolinate reductase: dapB.
5) 2,3,4,5-Tetrahydrodipicolinate => L-2-Amino-6-oxoheptanedioate. L-2-Amino-6-oxoheptanedioate <=> 2,3,4,5-Tetrahydrodipicolinate + H2O (R04336). Non-enzymatic.
6) L-2-Amino-6-oxoheptanedioate => meso-2,6-Diaminoheptanedioate. meso-2,6-Diaminoheptanedioate + NADP+ + H2O <=> L-2-Amino-6-oxoheptanedioate + Ammonia + NADPH + H+ (R02755, EC 1.4.1.16). Catalysed by diaminopimelate dehydrogenase: ddh (SD1D_0623).
7) meso-2,6-Diaminoheptanedioate => L-Lysine. meso-2,6-Diaminoheptanedioate <=> L-Lysine + CO2 (R00451, EC 4.1.1.20). Catalysed by diaminopimelate decarboxylase: SD1D_2061.

[Tryptophan biosynthesis, chorismate => tryptophan (module M00023, complete in this genome)]
1) Chorismate => Anthranilate. Chorismate + Ammonia <=> Anthranilate + Pyruvate + H2O (R00985, EC 4.1.3.27). Catalysed by anthranilate synthase component I: trpE (SD1D_1611); anthranilate synthase component II: SD1D_1610. Alternatively: Chorismate + L-Glutamine <=> Anthranilate + Pyruvate + L-Glutamate (R00986, EC 4.1.3.27). Catalysed by anthranilate synthase component I: trpE; anthranilate synthase component II: SD1D_1610.
2) Anthranilate => N-(5-Phospho-D-ribosyl)anthranilate. N-(5-Phospho-D-ribosyl)anthranilate + Diphosphate <=> Anthranilate + 5-Phospho-alpha-D-ribose 1-diphosphate (R01073, EC 2.4.2.18). Catalysed by anthranilate phosphoribosyltransferase: trpD (SD1D_1609).
3) N-(5-Phospho-D-ribosyl)anthranilate <=> 1-(2-Carboxyphenylamino)-1-deoxy-D-ribulose 5-phosphate (R03509, EC 5.3.1.24). Catalysed by phosphoribosylanthranilate isomerase: SD1D_1607.
4) 1-(2-Carboxyphenylamino)-1-deoxy-D-ribulose 5-phosphate => Indoleglycerol phosphate. 1-(2-Carboxyphenylamino)-1-deoxy-D-ribulose 5-phosphate <=> Indoleglycerol phosphate + CO2 + H2O (R03508, EC 4.1.1.48). Catalysed by indole-3-glycerol phosphate synthase: trpC (SD1D_1608).
5) Indoleglycerol phosphate => L-Tryptophan. L-Serine + Indoleglycerol phosphate <=> L-Tryptophan + D-Glyceraldehyde 3-phosphate + H2O (R02722, EC 4.2.1.20). Catalysed by tryptophan synthase alpha chain: trpA (SD1D_1605); tryptophan synthase beta chain: trpB (SD1D_1606); tryptophan synthase beta chain: trpB2 (SD1D_2210).

[Glycolysis, core module involving three-carbon compounds (module M00002, complete in this genome)]
1) Glycerone phosphate <=> D-Glyceraldehyde 3-phosphate. D-Glyceraldehyde 3-phosphate <=> Glycerone phosphate (R01015, EC 5.3.1.1). Catalysed by triosephosphate isomerase (TIM): tpiA (SD1D_1707).
2) D-Glyceraldehyde 3-phosphate <=> 3-Phospho-D-glyceroyl phosphate. D-Glyceraldehyde 3-phosphate + Orthophosphate + NAD+ <=> 3-Phospho-D-glyceroyl phosphate + NADH + H+ (R01061, EC 1.2.1.12). Catalysed by glyceraldehyde 3-phosphate dehydrogenase (phosphorylating): gap (SD1D_1709).
3) 3-Phospho-D-glyceroyl phosphate <=> 3-Phospho-D-glycerate. ATP + 3-Phospho-D-glycerate <=> ADP + 3-Phospho-D-glyceroyl phosphate (R01512, EC 2.7.2.3). Catalysed by phosphoglycerate kinase: pgk (SD1D_1708).
4) 3-Phospho-D-glycerate <=> 2-Phospho-D-glycerate. 2-Phospho-D-glycerate <=> 3-Phospho-D-glycerate (R01518, EC 5.4.2.12). Catalysed by 2,3-bisphosphoglycerate-independent phosphoglycerate mutase: gpmI (SD1D_1706); 2,3-bisphosphoglycerate-independent phosphoglycerate mutase: apgM (SD1D_2181).
5) 2-Phospho-D-glycerate <=> Phosphoenolpyruvate. 2-Phospho-D-glycerate <=> Phosphoenolpyruvate + H2O (R00658, EC 4.2.1.11). Catalysed by enolase 1/2/3: eno (SD1D_0693).
6) Phosphoenolpyruvate => Pyruvate. ATP + Pyruvate <=> ADP + Phosphoenolpyruvate (R00200, EC 2.7.1.40). Catalysed by pyruvate kinase: pyk (SD1D_0463).

[Ornithine biosynthesis, glutamate => ornithine (module M00028, complete in this genome)]
1) L-Glutamate => N-Acetyl-L-glutamate. Acetyl-CoA + L-Glutamate <=> CoA + N-Acetyl-L-glutamate (R00259, EC 2.3.1.1). Catalysed by glutamate N-acetyltransferase / amino-acid N-acetyltransferase: argJ1 (SD1D_0778).
2) N-Acetyl-L-glutamate => N-Acetyl-L-glutamate 5-phosphate. ATP + N-Acetyl-L-glutamate <=> ADP + N-Acetyl-L-glutamate 5-phosphate (R02649, EC 2.7.2.8). Catalysed by acetylglutamate kinase: argB (SD1D_0779).
3) N-Acetyl-L-glutamate 5-phosphate => N-Acetyl-L-glutamate 5-semialdehyde. N-Acetyl-L-glutamate 5-semialdehyde + Orthophosphate + NADP+ <=> N-Acetyl-L-glutamate 5-phosphate + NADPH + H+ (R03443, EC 1.2.1.38). Catalysed by N-acetyl-gamma-glutamyl-phosphate reductase: argC2 (SD1D_0485).
4) N-Acetyl-L-glutamate 5-semialdehyde => N-Acetylornithine. N-Acetylornithine + 2-Oxoglutarate <=> N-Acetyl-L-glutamate 5-semialdehyde + L-Glutamate (R02283, EC 2.6.1.11). Catalysed by acetylornithine/N-succinyldiaminopimelate aminotransferase: argD (SD1D_0780).
5) N-Acetylornithine => L-Ornithine. N-Acetylornithine + L-Glutamate <=> L-Ornithine + N-Acetyl-L-glutamate (R02282, EC 2.3.1.35). Catalysed by glutamate N-acetyltransferase / amino-acid N-acetyltransferase: argJ1.

[Citrate cycle, first carbon oxidation, oxaloacetate => 2-oxoglutarate (module M00010, complete in this genome)]
1) Oxaloacetate + Acetyl-CoA => Citrate. Citrate + CoA <=> Acetyl-CoA + H2O + Oxaloacetate (R00351, EC 2.3.3.3, 2.3.3.5). Catalysed by 2-methylcitrate synthase: SD1D_1656; citrate (Re)-synthase: SD1D_0728.
2) Citrate => Isocitrate. Citrate <=> cis-Aconitate + H2O (R01325, EC 4.2.1.3). Catalysed by aconitate hydratase A / 2-methylisocitrate dehydratase: acnA (SD1D_0826). Then: Isocitrate <=> cis-Aconitate + H2O (R01900, EC 4.2.1.3). Catalysed by aconitate hydratase A / 2-methylisocitrate dehydratase: acnA. Alternatively: Citrate <=> Isocitrate (R01324, EC 4.2.1.3). Catalysed by aconitate hydratase A / 2-methylisocitrate dehydratase: acnA.
3) Isocitrate => 2-Oxoglutarate. Isocitrate + NAD+ <=> 2-Oxoglutarate + CO2 + NADH + H+ (R00709, EC 1.1.1.41). Catalysed by isocitrate dehydrogenase (NAD+): SD1D_0729.

[Proline biosynthesis, glutamate => proline (module M00015, complete in this genome)]
1) L-Glutamate => L-Glutamyl 5-phosphate. ATP + L-Glutamate <=> ADP + L-Glutamyl 5-phosphate (R00239, EC 2.7.2.11). Catalysed by glutamate 5-kinase: proB (SD1D_1062).
2) L-Glutamyl 5-phosphate => L-Glutamate 5-semialdehyde. L-Glutamate 5-semialdehyde + Orthophosphate + NADP+ <=> L-Glutamyl 5-phosphate + NADPH + H+ (R03313, EC 1.2.1.41). Catalysed by glutamate-5-semialdehyde dehydrogenase: proA (SD1D_1065).
3) L-Glutamate 5-semialdehyde => (S)-1-Pyrroline-5-carboxylate. L-Glutamate 5-semialdehyde <=> (S)-1-Pyrroline-5-carboxylate + H2O (R03314). Non-enzymatic.
4) (S)-1-Pyrroline-5-carboxylate => L-Proline. L-Proline + NADP+ <=> (S)-1-Pyrroline-5-carboxylate + NADPH + H+ (R01251, EC 1.5.1.2). Catalysed by pyrroline-5-carboxylate reductase: SD1D_1074.

[Arginine biosynthesis, ornithine => arginine (module M00844, complete in this genome)]
1) Carbamoyl phosphate + L-Ornithine => L-Citrulline. Carbamoyl phosphate + L-Ornithine <=> Orthophosphate + L-Citrulline (R01398, EC 2.1.3.3). Catalysed by ornithine carbamoyltransferase: argF (SD1D_2113).
2) L-Citrulline + L-Aspartate => N-(L-Arginino)succinate. ATP + L-Citrulline + L-Aspartate <=> AMP + Diphosphate + N-(L-Arginino)succinate (R01954, EC 6.3.4.5). Catalysed by argininosuccinate synthase: argG (SD1D_0776).
3) N-(L-Arginino)succinate => L-Arginine + Fumarate. N-(L-Arginino)succinate <=> Fumarate + L-Arginine (R01086, EC 4.3.2.1). Catalysed by argininosuccinate lyase: argH (SD1D_0691).

[Cysteine biosynthesis, serine => cysteine (module M00021, complete in this genome)]
1) L-Serine => O-Acetyl-L-serine. L-Serine + Acetyl-CoA <=> O-Acetyl-L-serine + CoA (R00586, EC 2.3.1.30). Catalysed by serine O-acetyltransferase: cysE (SD1D_0577).
2) O-Acetyl-L-serine + Hydrogen sulfide => L-Cysteine. O-Acetyl-L-serine + Hydrogen sulfide <=> L-Cysteine + Acetate (R00897, EC 2.5.1.47). Catalysed by cysteine synthase: cysK (SD1D_1019).

[Histidine biosynthesis, PRPP => histidine (module M00026, partly present)]
1) 5-Phospho-alpha-D-ribose 1-diphosphate => 1-(5-Phospho-D-ribosyl)-ATP. 1-(5-Phospho-D-ribosyl)-ATP + Diphosphate <=> ATP + 5-Phospho-alpha-D-ribose 1-diphosphate (R01071, EC 2.4.2.17). Catalysed by ATP phosphoribosyltransferase: hisG (SD1D_1046); ATP phosphoribosyltransferase regulatory subunit: SD1D_1045.
2) 1-(5-Phospho-D-ribosyl)-ATP => Phosphoribosyl-AMP. 1-(5-Phospho-D-ribosyl)-ATP + H2O <=> Phosphoribosyl-AMP + Diphosphate (R04035, EC 3.6.1.31). Catalysed by phosphoribosyl-AMP cyclohydrolase / phosphoribosyl-ATP pyrophosphohydrolase: SD1D_1050.
3) Phosphoribosyl-AMP => 5-(5-Phospho-D-ribosylaminoformimino)-1-(5-phosphoribosyl)-imidazole-4-carboxamide. Phosphoribosyl-AMP + H2O <=> 5-(5-Phospho-D-ribosylaminoformimino)-1-(5-phosphoribosyl)-imidazole-4-carboxamide (R04037, EC 3.5.4.19). Catalysed by phosphoribosyl-AMP cyclohydrolase / phosphoribosyl-ATP pyrophosphohydrolase: SD1D_1050.
4) 5-(5-Phospho-D-ribosylaminoformimino)-1-(5-phosphoribosyl)-imidazole-4-carboxamide <=> N-(5'-Phospho-D-1'-ribulosylformimino)-5-amino-1-(5''-phospho-D-ribosyl)-4-imidazolecarboxamide (R04640, EC 5.3.1.16). Catalysed by phosphoribosylformimino-5-aminoimidazole carboxamide ribotide isomerase: hisA (SD1D_1049).
5) N-(5'-Phospho-D-1'-ribulosylformimino)-5-amino-1-(5''-phospho-D-ribosyl)-4-imidazolecarboxamide => D-erythro-1-(Imidazol-4-yl)glycerol 3-phosphate. N-(5'-Phospho-D-1'-ribulosylformimino)-5-amino-1-(5''-phospho-D-ribosyl)-4-imidazolecarboxamide + L-Glutamine <=> D-erythro-1-(Imidazol-4-yl)glycerol 3-phosphate + 1-(5'-Phosphoribosyl)-5-amino-4-imidazolecarboxamide + L-Glutamate (R04558, EC 4.3.2.10). Catalysed by imidazole glycerol-phosphate synthase subunit HisF: hisF (SD1D_1679).
6) D-erythro-1-(Imidazol-4-yl)glycerol 3-phosphate => 3-(Imidazol-4-yl)-2-oxopropyl phosphate. D-erythro-1-(Imidazol-4-yl)glycerol 3-phosphate <=> 3-(Imidazol-4-yl)-2-oxopropyl phosphate + H2O (R03457, EC 4.2.1.19). Catalysed by imidazoleglycerol-phosphate dehydratase: hisB (SD1D_1048).
7) 3-(Imidazol-4-yl)-2-oxopropyl phosphate => L-Histidinol phosphate. L-Histidinol phosphate + 2-Oxoglutarate <=> 3-(Imidazol-4-yl)-2-oxopropyl phosphate + L-Glutamate (R03243, EC 2.6.1.9). Catalysed by histidinol-phosphate aminotransferase: hisC (SD1D_2028).
8) L-Histidinol phosphate => L-Histidinol. L-Histidinol phosphate + H2O <=> L-Histidinol + Orthophosphate (R03013, EC 3.1.3.15). Catalysed by histidinol-phosphatase (PHP family): SD1D_1769.
9) L-Histidinol => L-Histidinal. L-Histidinol + NAD+ <=> L-Histidinal + NADH + H+ (R03012, EC 1.1.1.23). Catalysed by histidinol dehydrogenase: hisD (SD1D_1047).
10) L-Histidinal => L-Histidine. L-Histidinal + H2O + NAD+ <=> L-Histidine + NADH + H+ (R01163, EC 1.1.1.23). Catalysed by histidinol dehydrogenase: hisD.

[Lysine biosynthesis, succinyl-DAP pathway, aspartate => lysine (module M00016, partly present)]
1) L-Aspartate => 4-Phospho-L-aspartate. Reaction R00480 (lysC), as in step 1 of module M00526.
2) 4-Phospho-L-aspartate => L-Aspartate 4-semialdehyde. Reaction R02291 (asd), as in step 2 of module M00526.
3) L-Aspartate 4-semialdehyde => (2S,4S)-4-Hydroxy-2,3,4,5-tetrahydrodipicolinate. Reaction R10147 (dapA), as in step 3 of module M00526.
4) (2S,4S)-4-Hydroxy-2,3,4,5-tetrahydrodipicolinate => 2,3,4,5-Tetrahydrodipicolinate. Reaction R04198 (dapB), as in step 4 of module M00526. Alternatively: Reaction R04199 (dapB), as in step 4 of module M00526.
5) 2,3,4,5-Tetrahydrodipicolinate => N-Succinyl-2-L-amino-6-oxoheptanedioate. Reaction R04365. No gene is listed for this step.
6) N-Succinyl-2-L-amino-6-oxoheptanedioate => N-Succinyl-LL-2,6-diaminoheptanedioate. N-Succinyl-LL-2,6-diaminoheptanedioate + 2-Oxoglutarate <=> N-Succinyl-2-L-amino-6-oxoheptanedioate + L-Glutamate (R04475, EC 2.6.1.17). Catalysed by acetylornithine/N-succinyldiaminopimelate aminotransferase: argD.
7) N-Succinyl-LL-2,6-diaminoheptanedioate => LL-2,6-Diaminoheptanedioate. Reaction R02734. No gene is listed for this step.
8) LL-2,6-Diaminoheptanedioate <=> meso-2,6-Diaminoheptanedioate (R02735, EC 5.1.1.7). Catalysed by diaminopimelate epimerase: dapF (SD1D_0564).
9) meso-2,6-Diaminoheptanedioate => L-Lysine. Reaction R00451 (SD1D_2061), as in step 7 of module M00526.

[Methionine biosynthesis, aspartate => homoserine => methionine (module M00017, partly present)]
1) L-Aspartate => 4-Phospho-L-aspartate. Reaction R00480 (lysC), as in step 1 of module M00526.
2) 4-Phospho-L-aspartate => L-Aspartate 4-semialdehyde. Reaction R02291 (asd), as in step 2 of module M00526.
3) L-Aspartate 4-semialdehyde => L-Homoserine. L-Homoserine + NAD+ <=> L-Aspartate 4-semialdehyde + NADH + H+ (R01773, EC 1.1.1.3). Catalysed by homoserine dehydrogenase: SD1D_2182. Alternatively: L-Homoserine + NADP+ <=> L-Aspartate 4-semialdehyde + NADPH + H+ (R01775, EC 1.1.1.3). Catalysed by homoserine dehydrogenase: SD1D_2182.
4) L-Homoserine => O-Succinyl-L-homoserine. Succinyl-CoA + L-Homoserine <=> CoA + O-Succinyl-L-homoserine (R01777, EC 2.3.1.46). Catalysed by homoserine O-succinyltransferase/O-acetyltransferase: metA (SD1D_1787).
5) O-Succinyl-L-homoserine => L-Cystathionine. Reaction R03260. No gene is listed for this step.
6) From the product of step 3: L-Homoserine => O-Phospho-L-homoserine. Reaction R01771. No gene is listed for this step.
7) O-Phospho-L-homoserine => L-Cystathionine. Reaction R13363. No gene is listed for this step.
8) L-Cystathionine => L-Homocysteine. Reaction R01286. No gene is listed for this step.
9) L-Homocysteine => L-Methionine. 5-Methyltetrahydrofolate + L-Homocysteine <=> Tetrahydrofolate + L-Methionine (R00946, EC 2.1.1.13). Catalysed by 5-methyltetrahydrofolate--homocysteine methyltransferase: SD1D_0617. Alternatively: 5-Methyltetrahydropteroyltri-L-glutamate + L-Homocysteine <=> Tetrahydropteroyltri-L-glutamate + L-Methionine (R04405, EC 2.1.1.14). Catalysed by 5-methyltetrahydropteroyltriglutamate--homocysteine methyltransferase: metE (SD1D_0218).

[Shikimate pathway, phosphoenolpyruvate + erythrose-4P => chorismate (module M00022, partly present)]
1) Phosphoenolpyruvate + D-Erythrose 4-phosphate => 2-Dehydro-3-deoxy-D-arabino-heptonate 7-phosphate. Phosphoenolpyruvate + D-Erythrose 4-phosphate + H2O <=> 2-Dehydro-3-deoxy-D-arabino-heptonate 7-phosphate + Orthophosphate (R01826, EC 2.5.1.54). Catalysed by 3-deoxy-7-phosphoheptulonate synthase: SD1D_1078; 3-deoxy-7-phosphoheptulonate synthase: aroF (SD1D_0631).
2) 2-Dehydro-3-deoxy-D-arabino-heptonate 7-phosphate => 3-Dehydroquinate. 2-Dehydro-3-deoxy-D-arabino-heptonate 7-phosphate <=> 3-Dehydroquinate + Orthophosphate (R03083, EC 4.2.3.4). Catalysed by 3-dehydroquinate synthase: SD1D_1159.
3) 3-Dehydroquinate => 3-Dehydroshikimate. 3-Dehydroquinate <=> 3-Dehydroshikimate + H2O (R03084, EC 4.2.1.10). Catalysed by 3-dehydroquinate dehydratase II: aroQ (SD1D_1741).
4) 3-Dehydroshikimate => Shikimate. Reaction R02413. No gene is listed for this step.
5) Shikimate => Shikimate 3-phosphate. ATP + Shikimate <=> ADP + Shikimate 3-phosphate (R02412, EC 2.7.1.71). Catalysed by shikimate kinase: SD1D_1742, SD1D_2080.
6) Shikimate 3-phosphate => 5-O-(1-Carboxyvinyl)-3-phosphoshikimate. Phosphoenolpyruvate + Shikimate 3-phosphate <=> Orthophosphate + 5-O-(1-Carboxyvinyl)-3-phosphoshikimate (R03460, EC 2.5.1.19). Catalysed by 3-phosphoshikimate 1-carboxyvinyltransferase: aroA (SD1D_0629).
7) 5-O-(1-Carboxyvinyl)-3-phosphoshikimate => Chorismate. 5-O-(1-Carboxyvinyl)-3-phosphoshikimate <=> Chorismate + Orthophosphate (R01714, EC 4.2.3.5). Catalysed by chorismate synthase: aroC (SD1D_0714).

[Pentose phosphate pathway, non-oxidative phase, fructose-6P => ribose-5P (module M00007, partly present)]
1) D-Fructose 6-phosphate + D-Glyceraldehyde 3-phosphate <=> D-Erythrose 4-phosphate + D-Xylulose 5-phosphate (R01067, EC 2.2.1.1). Catalysed by transketolase: tkt (SD1D_0024).
2) D-Erythrose 4-phosphate + D-Fructose 6-phosphate <=> Sedoheptulose 7-phosphate + D-Glyceraldehyde 3-phosphate. Reaction R08575. No gene is listed for this step.
3) Sedoheptulose 7-phosphate + D-Glyceraldehyde 3-phosphate <=> D-Ribose 5-phosphate + D-Xylulose 5-phosphate (R01641, EC 2.2.1.1). Catalysed by transketolase: tkt.
4) D-Xylulose 5-phosphate <=> D-Ribulose 5-phosphate. D-Ribulose 5-phosphate <=> D-Xylulose 5-phosphate (R01529, EC 5.1.3.1). Catalysed by ribulose-phosphate 3-epimerase: rpe (SD1D_0808).
5) D-Ribulose 5-phosphate <=> D-Ribose 5-phosphate. D-Ribose 5-phosphate <=> D-Ribulose 5-phosphate (R01056, EC 5.3.1.6). Catalysed by ribose 5-phosphate isomerase A: rpiA (SD1D_0678); ribose 5-phosphate isomerase B: SD1D_0168.

[Phenylalanine biosynthesis, chorismate => phenylpyruvate => phenylalanine (module M00024, partly present)]
1) Chorismate <=> Prephenate (R01715, EC 5.4.99.5). Catalysed by chorismate mutase: SD1D_2183; chorismate mutase / prephenate dehydratase: SD1D_1587.
2) Prephenate => Phenylpyruvate. Prephenate <=> Phenylpyruvate + H2O + CO2 (R01373, EC 4.2.1.51). Catalysed by chorismate mutase / prephenate dehydratase: SD1D_1587.
3) Phenylpyruvate => L-Phenylalanine. L-Phenylalanine + 2-Oxoglutarate <=> Phenylpyruvate + L-Glutamate (R00694, EC 2.6.1.1, 2.6.1.9). Catalysed by aspartate aminotransferase: SD1D_1073; histidinol-phosphate aminotransferase: hisC; aspartate aminotransferase: SD1D_2029.

[Tyrosine biosynthesis, chorismate => HPP => tyrosine (module M00025, partly present)]
1) Chorismate => Prephenate. Reaction R01715 (SD1D_2183, SD1D_1587), as in step 1 of module M00024.
2) Prephenate => 3-(4-Hydroxyphenyl)pyruvate. Prephenate + NAD+ <=> 3-(4-Hydroxyphenyl)pyruvate + CO2 + NADH + H+ (R01728, EC 1.3.1.12). Catalysed by prephenate dehydrogenase: SD1D_0630.
3) 3-(4-Hydroxyphenyl)pyruvate => L-Tyrosine. L-Tyrosine + 2-Oxoglutarate <=> 3-(4-Hydroxyphenyl)pyruvate + L-Glutamate (R00734, EC 2.6.1.1, 2.6.1.9). Catalysed by aspartate aminotransferase: SD1D_1073; histidinol-phosphate aminotransferase: hisC; aspartate aminotransferase: SD1D_2029.

[Isoleucine biosynthesis, pyruvate => 2-oxobutanoate (module M00535, partly present)]
1) Pyruvate => (R)-2-Methylmalate. Reaction R07399. No gene is listed for this step.
2) (R)-2-Methylmalate => 2-Methylmaleate. (R)-2-Methylmalate <=> 2-Methylmaleate + H2O (R03896, EC 4.2.1.35). Catalysed by 3-isopropylmalate/(R)-2-methylmalate dehydratase large subunit: leuC (SD1D_1870); 3-isopropylmalate/(R)-2-methylmalate dehydratase small subunit: leuD (SD1D_1869).
3) 2-Methylmaleate => D-erythro-3-Methylmalate. 2-Methylmaleate + H2O <=> D-erythro-3-Methylmalate (R03898, EC 4.2.1.35). Catalysed by 3-isopropylmalate/(R)-2-methylmalate dehydratase large subunit: leuC; 3-isopropylmalate/(R)-2-methylmalate dehydratase small subunit: leuD.
4) D-erythro-3-Methylmalate => 2-Oxobutanoate. 2-Oxobutanoate + CO2 + NADH + H+ <=> D-erythro-3-Methylmalate + NAD+ (R00994, EC 1.1.1.85). Catalysed by 3-isopropylmalate dehydrogenase: leuB (SD1D_1871).

[Cysteine biosynthesis, methionine => cysteine (module M00609, partly present)]
1) L-Methionine => S-Adenosyl-L-methionine. Orthophosphate + Diphosphate + S-Adenosyl-L-methionine <=> ATP + L-Methionine + H2O (R00177, EC 2.5.1.6). Catalysed by S-adenosylmethionine synthetase: metK (SD1D_2369).
2) S-Adenosyl-L-methionine => S-Adenosyl-L-homocysteine. Reaction R10404. No gene is listed for this step.
3) S-Adenosyl-L-homocysteine => S-Ribosyl-L-homocysteine. S-Adenosyl-L-homocysteine + H2O <=> S-Ribosyl-L-homocysteine + Adenine (R00194, EC 3.2.2.9). Catalysed by adenosylhomocysteine nucleosidase: SD1D_0059.
4) S-Ribosyl-L-homocysteine => L-Homocysteine. S-Ribosyl-L-homocysteine <=> (S)-4,5-Dihydroxypentane-2,3-dione + L-Homocysteine (R01291, EC 4.4.1.21). Catalysed by S-ribosylhomocysteine lyase: luxS (SD1D_0701).
5) L-Homocysteine => L-Cystathionine. Reaction R10305. No gene is listed for this step.
6) L-Cystathionine => L-Cysteine. Reaction R01001. No gene is listed for this step.

[Serine biosynthesis, glycerate-3P => serine (module M00020, partly present)]
1) 3-Phospho-D-glycerate <=> 3-Phosphonooxypyruvate. 3-Phospho-D-glycerate + NAD+ <=> 3-Phosphonooxypyruvate + NADH + H+ (R01513, EC 1.1.1.95). Catalysed by D-3-phosphoglycerate dehydrogenase / 2-oxoglutarate reductase: SD1D_1858.
2) 3-Phosphonooxypyruvate <=> O-Phospho-L-serine. O-Phospho-L-serine + 2-Oxoglutarate <=> 3-Phosphonooxypyruvate + L-Glutamate (R04173, EC 2.6.1.52). Catalysed by phosphoserine aminotransferase: serC (SD1D_1859).
3) O-Phospho-L-serine => L-Serine. Reaction R00582. No gene is listed for this step.

[Formaldehyde assimilation, ribulose monophosphate pathway (module M00345, partly present)]
1) D-Ribulose 5-phosphate + Formaldehyde <=> D-arabino-Hex-3-ulose 6-phosphate. Reaction R05338. No gene is listed for this step.
2) D-arabino-Hex-3-ulose 6-phosphate <=> D-Fructose 6-phosphate. Reaction R05339. No gene is listed for this step.
3) D-Fructose 6-phosphate <=> D-Fructose 1,6-bisphosphate. ATP + D-Fructose 6-phosphate <=> ADP + D-Fructose 1,6-bisphosphate (R00756, EC 2.7.1.11). Catalysed by 6-phosphofructokinase 1: pfkA (SD1D_0392); ATP-dependent phosphofructokinase / diphosphate-dependent phosphofructokinase: SD1D_2214.
4) D-Fructose 1,6-bisphosphate <=> D-Glyceraldehyde 3-phosphate. D-Fructose 1,6-bisphosphate <=> Glycerone phosphate + D-Glyceraldehyde 3-phosphate (R01068, EC 4.1.2.13). Catalysed by fructose-bisphosphate aldolase, class II: fba (SD1D_0426).

[Further reactions]
  L-Threonine => 2-Oxobutanoate. L-Threonine <=> 2-Oxobutanoate + Ammonia (R00996, EC 4.3.1.19). Catalysed by threonine dehydratase: SD1D_1107.
  O-Phospho-L-homoserine => L-Threonine. O-Phospho-L-homoserine + H2O <=> L-Threonine + Orthophosphate (R01466, EC 4.2.3.1). Catalysed by threonine synthase: SD1D_2019.
  L-Arogenate => L-Phenylalanine. L-Arogenate <=> L-Phenylalanine + H2O + CO2 (R00691, EC 4.2.1.51). Catalysed by chorismate mutase / prephenate dehydratase: SD1D_1587.
  D-Ribose 5-phosphate => 5-Phospho-alpha-D-ribose 1-diphosphate. ATP + D-Ribose 5-phosphate <=> AMP + 5-Phospho-alpha-D-ribose 1-diphosphate (R01049, EC 2.7.6.1). Catalysed by ribose-phosphate pyrophosphokinase: SD1D_0065, SD1D_2308.
  3-Methyl-2-oxobutanoic acid => alpha-Isopropylmalate. alpha-Isopropylmalate + CoA <=> Acetyl-CoA + 3-Methyl-2-oxobutanoic acid + H2O (R01213, EC 2.3.3.13). Catalysed by 2-isopropylmalate synthase: leuA (SD1D_2050).
  alpha-Isopropylmalate => (2R,3S)-3-Isopropylmalate. (2R,3S)-3-Isopropylmalate <=> alpha-Isopropylmalate (R10170, EC 4.2.1.33). Catalysed by 3-isopropylmalate/(R)-2-methylmalate dehydratase large subunit: leuC; 3-isopropylmalate/(R)-2-methylmalate dehydratase small subunit: leuD.
  (2R,3S)-3-Isopropylmalate => 4-Methyl-2-oxopentanoate. (2R,3S)-3-Isopropylmalate + NAD+ <=> 4-Methyl-2-oxopentanoate + CO2 + NADH + H+ (R10052, EC 1.1.1.85). Catalysed by 3-isopropylmalate dehydrogenase: leuB.
  L-Aspartate <=> Oxaloacetate. L-Aspartate + 2-Oxoglutarate <=> Oxaloacetate + L-Glutamate (R00355, EC 2.6.1.1). Catalysed by aspartate aminotransferase: SD1D_1073; aspartate aminotransferase: SD1D_2029.
  L-Aspartate => L-Asparagine. ATP + L-Aspartate + Ammonia <=> AMP + Diphosphate + L-Asparagine (R00483, EC 6.3.1.1). Catalysed by aspartate--ammonia ligase: asnA (SD1D_0765).
  L-Glutamate => L-Glutamine. ATP + L-Glutamate + Ammonia <=> ADP + Orthophosphate + L-Glutamine (R00253, EC 6.3.1.2). Catalysed by glutamine synthetase: glnA3 (SD1D_1854).
  L-Glutamine => L-Glutamate. 2 L-Glutamate + NADP+ <=> L-Glutamine + 2-Oxoglutarate + NADPH + H+ (R00114, EC 1.4.1.13). Catalysed by glutamate synthase (NADPH) small chain: sudA (SD1D_1227), sudA2 (SD1D_1803).
  Glycine <=> L-Serine. 5,10-Methylenetetrahydrofolate + Glycine + H2O <=> Tetrahydrofolate + L-Serine (R00945, EC 2.1.2.1). Catalysed by glycine hydroxymethyltransferase: glyA (SD1D_0588).
  L-Serine => Pyruvate. L-Serine <=> Pyruvate + Ammonia (R00220, EC 4.3.1.17, 4.3.1.19). Catalysed by L-serine dehydratase: sdaAA (SD1D_1700), SD1D_1701; threonine dehydratase: SD1D_1107.
  (S)-1-Pyrroline-5-carboxylate => L-Proline. L-Proline + NAD+ <=> (S)-1-Pyrroline-5-carboxylate + NADH + H+ (R01248, EC 1.5.1.2). Catalysed by pyrroline-5-carboxylate reductase: SD1D_1074.
  O-Phospho-L-serine => L-Cysteine. O-Phospho-L-serine + Hydrogen sulfide <=> L-Cysteine + Orthophosphate (R07274, EC 2.5.1.47). Catalysed by cysteine synthase: cysK.
  L-Histidinol => L-Histidine. L-Histidinol + 2 NAD+ + H2O <=> L-Histidine + 2 NADH + 2 H+ (R01158, EC 1.1.1.23). Catalysed by histidinol dehydrogenase: hisD.
  L-Leucine <=> 4-Methyl-2-oxopentanoate. L-Leucine + 2-Oxoglutarate <=> 4-Methyl-2-oxopentanoate + L-Glutamate (R01090, EC 2.6.1.42). Catalysed by branched-chain amino acid aminotransferase: ilvK.

[Modules complete in this genome]
  Lysine biosynthesis, DAP dehydrogenase pathway, aspartate => lysine (M00526)
  Valine/isoleucine biosynthesis, pyruvate => valine / 2-oxobutanoate => isoleucine (M00019)
  Cysteine biosynthesis, serine => cysteine (M00021)
  Tryptophan biosynthesis, chorismate => tryptophan (M00023)
  Ornithine biosynthesis, glutamate => ornithine (M00028)
  Citrate cycle, first carbon oxidation, oxaloacetate => 2-oxoglutarate (M00010)
  Glycolysis, core module involving three-carbon compounds (M00002)
  PRPP biosynthesis, ribose-5P => PRPP (M00005)
  Proline biosynthesis, glutamate => proline (M00015)
  Isoleucine biosynthesis, threonine => 2-oxobutanoate => isoleucine (M00570)
  Leucine biosynthesis, 2-oxoisovalerate => 2-oxoisocaproate (M00432)
  Arginine biosynthesis, ornithine => arginine (M00844)
